One subsystem of MEint2297 (joshamilton/Hamilton_acI_2017), a genome-scale metabolic model of an organism or community that the file does not name: 10 reactions and 14 genes.
The model file names no subsystems; reactions are grouped by the subsystem or pathway that their identifiers have in BiGG, VMH, KEGG or MetaCyc, so a group may be only a fragment of its pathway.

- Isocitrate <=> Oxalosuccinate in the cytosol. Isocitrate:NADP+ oxidoreductase (decarboxylating) (EC 1.1.1.42), encoded by MEint2297_CDS_2697 or MEint2297_CDS_2203.
- Oxalosuccinate => 2-Oxoglutarate in the cytosol. Oxalosuccinate:NADP+ oxidoreductase (decarboxylating) (EC 1.1.1.42, 4.1.1.-), encoded by MEint2297_CDS_2697 or MEint2297_CDS_2203.
- 2-Oxoglutarate + TPP => 3-Carboxy-1-hydroxypropyl-ThPP in the cytosol. 2-Oxoglutarate:Thiamin diphosphate 2-oxidoreductase(decarboxylating (EC 1.2.4.2), encoded by MEint2297_CDS_2073.
- Lipoamide + 3-Carboxy-1-hydroxypropyl-ThPP <=> TPP + S-Succinyldihydrolipoamide in the cytosol. 3-Carboxy-1-hydroxypropyl-ThPP:lipoamde (EC 1.2.4.2), encoded by MEint2297_CDS_2073.
- L-Malate <=> Oxaloacetate in the cytosol. (S)-malate:NAD+ oxidoreductase (EC 1.1.1.299, 1.1.1.37), encoded by MEint2297_CDS_2696 or MEint2297_CDS_2202.
- Oxaloacetate => Citrate in the cytosol. Citrate oxaloacetate-lyase ((pro-3S)-CH2COO- -> acetyl-CoA) (EC 2.3.3.1, 2.3.3.16, 2.3.3.3), encoded by MEint2297_CDS_2506 or MEint2297_CDS_2445.
- Citrate <=> cis-Aconitate in the cytosol. citrate hydro-lyase (EC 4.2.1.3, 4.2.1.4), encoded by unknown gene and MEint2297_CDS_1625.
- Isocitrate <=> cis-Aconitate in the cytosol. isocitrate hydro-lyase (EC 4.2.1.3), encoded by unknown gene and MEint2297_CDS_1625.
- L-Malate <=> Fumarate in the cytosol. (S)-Malate hydro-lyase (EC 4.2.1.2), encoded by MEint2297_CDS_1450.
- Succinate <=> Succinyl-CoA in the cytosol. Succinate:CoA ligase (ADP-forming) (EC 6.2.1.5), encoded by (MEint2297_CDS_2689 or MEint2297_CDS_2714 or MEint2297_CDS_2195) and (MEint2297_CDS_2196 or MEint2297_CDS_2690).

Genes: MEint2297_CDS_2697, MEint2297_CDS_2203, MEint2297_CDS_2696, MEint2297_CDS_2202, MEint2297_CDS_1625, MEint2297_CDS_2073, MEint2297_CDS_1450, MEint2297_CDS_2506, MEint2297_CDS_2445, MEint2297_CDS_2689, MEint2297_CDS_2714, MEint2297_CDS_2195, MEint2297_CDS_2196, MEint2297_CDS_2690

Subsystem: Citrate cycle (TCA cycle)